Transport, Inner Membrane in Thiopseudomonas alkaliphila
Subsystem of KBase model GCF_001267175.1, a genome-scale metabolic model of Thiopseudomonas alkaliphila. It holds 18 reactions and 25 genes.
The model file names no subsystems; reactions are grouped by the subsystem or pathway that their identifiers have in BiGG, VMH, KEGG or MetaCyc, so a group may be only a fragment of its pathway.

1. ornithine transport via ABC system (rxn05156_c0), EC 3.6.3.21
   H2O [cytosol] + ATP [cytosol] + Ornithine [extracellular space] → ADP [cytosol] + Phosphate [cytosol] + Ornithine [cytosol] + H+ [cytosol]
   Genes: AKN87_RS07505

2. Cob(1)alamin transport via ABC system (rxn10147_c0), EC 3.6.3.33
   H2O [cytosol] + ATP [cytosol] + Cbl [extracellular space] → ADP [cytosol] + Phosphate [cytosol] + H+ [cytosol] + Cbl [cytosol]
   Genes: AKN87_RS04975 and AKN87_RS04535

3. Na+/glutamate symport (rxn05298_c0)
   L-Glutamate [extracellular space] + Na+ [extracellular space] ⇌ L-Glutamate [cytosol] + Na+ [cytosol]
   Genes: AKN87_RS10390 and gltS

4. nonpolar-amino-acid-transporting ATPase (rxn05161_c0), EC 3.6.3.22
   H2O [cytosol] + ATP [cytosol] + L-Leucine [extracellular space] → ADP [cytosol] + Phosphate [cytosol] + H+ [cytosol] + L-Leucine [cytosol]
   Genes: (AKN87_RS02190 and AKN87_RS04615) or (AKN87_RS04600 and AKN87_RS02200) or (livG and AKN87_RS04620) or (AKN87_RS04605 and livH) or AKN87_RS02210

5. nonpolar-amino-acid-transporting ATPase (rxn05219_c0), EC 3.6.3.22
   H2O [cytosol] + ATP [cytosol] + L-Methionine [extracellular space] → ADP [cytosol] + Phosphate [cytosol] + L-Methionine [cytosol] + H+ [cytosol]
   Genes: AKN87_RS09810 and AKN87_RS09815

6. ATP phosphohydrolase (polar-amino-acid-importing) (rxn05164_c0), EC 3.6.3.21
   H2O [cytosol] + ATP [cytosol] + L-Histidine [extracellular space] → ADP [cytosol] + Phosphate [cytosol] + H+ [cytosol] + L-Histidine [cytosol]
   Genes: AKN87_RS07510 or AKN87_RS07495

7. ATP phosphohydrolase (taurine-importing) (rxn05172_c0), EC 3.6.3.36, 3.A.1.17.-
   H2O [cytosol] + ATP [cytosol] + Taurine [extracellular space] → ADP [cytosol] + Phosphate [cytosol] + H+ [cytosol] + Taurine [cytosol]
   Genes: tauA or AKN87_RS04830

8. spermidine transport via ABC system (rxn05175_c0), EC 3.6.3.31
   H2O [cytosol] + ATP [cytosol] + Spermidine [extracellular space] → ADP [cytosol] + Phosphate [cytosol] + H+ [cytosol] + Spermidine [cytosol]
   Genes: AKN87_RS07950 and AKN87_RS07955 and AKN87_RS07945

9. D-methionine transport via ABC system (rxn05183_c0), EC 7.4.2.j
   H2O [cytosol] + ATP [cytosol] + D-Methionine [extracellular space] → ADP [cytosol] + Phosphate [cytosol] + H+ [cytosol] + D-Methionine [cytosol]
   Genes: AKN87_RS09810 and AKN87_RS09815

10. ATP phosphohydrolase (polar-amino-acid-importing) (rxn05151_c0), EC 3.6.3.21
   H2O [cytosol] + ATP [cytosol] + L-Lysine [extracellular space] → ADP [cytosol] + Phosphate [cytosol] + L-Lysine [cytosol] + H+ [cytosol]
   Genes: AKN87_RS07505

11. putrescine transport via ABC system (rxn05163_c0), EC 3.6.3.31
   H2O [cytosol] + ATP [cytosol] + Putrescine [extracellular space] → ADP [cytosol] + Phosphate [cytosol] + H+ [cytosol] + Putrescine [cytosol]
   Genes: AKN87_RS07955 and AKN87_RS07950 and AKN87_RS07945

12. acetoacetate transport via proton symport (rxn05484_c0)
   H+ [extracellular space] + Acetoacetate [extracellular space] ⇌ H+ [cytosol] + Acetoacetate [cytosol]
   Genes: AKN87_RS03600

13. Butyrate transport via proton symport, reversible (rxn05683_c0)
   H+ [extracellular space] + Butyrate [extracellular space] ⇌ H+ [cytosol] + Butyrate [cytosol]
   Genes: AKN87_RS03600

14. ATP phosphohydrolase (polar-amino-acid-importing) (rxn05154_c0), EC 3.6.3.21, 3.A.1.3.-
   H2O [cytosol] + ATP [cytosol] + L-Arginine [extracellular space] → ADP [cytosol] + Phosphate [cytosol] + L-Arginine [cytosol] + H+ [cytosol]
   Genes: AKN87_RS07500

15. nonpolar-amino-acid-transporting ATPase (rxn05179_c0), EC 3.6.3.22
   H2O [cytosol] + ATP [cytosol] + L-Isoleucine [extracellular space] → ADP [cytosol] + Phosphate [cytosol] + H+ [cytosol] + L-Isoleucine [cytosol]
   Genes: (AKN87_RS02190 and AKN87_RS04615) or (AKN87_RS04600 and AKN87_RS02200) or (livG and AKN87_RS04620) or (AKN87_RS04605 and livH)

16. nonpolar-amino-acid-transporting ATPase (rxn05168_c0), EC 3.6.3.22
   H2O [cytosol] + ATP [cytosol] + L-Valine [extracellular space] → ADP [cytosol] + Phosphate [cytosol] + H+ [cytosol] + L-Valine [cytosol]
   Genes: (AKN87_RS02190 and AKN87_RS04615) or (AKN87_RS04600 and AKN87_RS02200) or (livG and AKN87_RS04620) or (AKN87_RS04605 and livH)

17. D-glucose transport via PEP:Pyr PTS (rxn05226_c0)
   D-Glucose [extracellular space] + Phosphoenolpyruvate [cytosol] → Pyruvate [cytosol] + D-glucose-6-phosphate [cytosol]

18. manganese transport in via proton symport (rxn05618_c0), EC 2.A.55.-.-
   Mn2+ [extracellular space] + H+ [extracellular space] → Mn2+ [cytosol] + H+ [cytosol]